AGORA2 Escherichia coli 99 1775: Plant polysaccharide degradation
Organism: Escherichia coli 99 1775
6 reactions and 5 genes.

reaction | equation | compartment | EC | gene rule | PMID
UDP-apiose:apigenin 7-O-beta-D-glucoside 2-O-beta-D-apiofuranosyltransferase | Apigenin 7-O-beta-D-glucoside + UDP-apiose ⇌ Apigenin 7-O-[beta-D-apiosyl-(1->2)-beta-D-glucoside] + H+ + UDP | cytosol | - | BB93_RS21315 | -
ATP:L-arabinose 1-phosphotransferase | L-arabinose + ATP ⇌ ADP + beta-L-Arabinose 1-phosphate | cytosol | - | WP_000144081.1 or BB93_RS03580 | -
a-galactosidase (melibiose) | H2O + Melibiose → D-Galactose + D-glucose | cytosol | 3.2.1.22 | BB93_RS02470 | -
a-galactosidase (stachyose) | H2O + Stachyose ⇌ D-Galactose + Raffinose | cytosol | 3.2.1.22 | BB93_RS02470 | -
Raffinose galactohydrolase | H2O + Raffinose → D-Galactose + Sucrose | cytosol | 3.2.1.22 | BB93_RS02470 | -
Vicianin hydrolase | Benzaldehyde cyanohydrin + Vicianose ⇌ H2O + (R)-Vicianin | cytosol | - | BB93_RS04605 | -

Genes: BB93_RS21315, WP_000144081.1, BB93_RS03580, BB93_RS02470, BB93_RS04605